One subsystem of Sphingomonas_sp__Leaf34_SEED_model (roschlec/phdproject), a genome-scale metabolic model of Sphingomonas sp. Leaf34: 24 reactions and 25 genes.
The model file names no subsystems; reactions are grouped by the subsystem or pathway that their identifiers have in BiGG, VMH, KEGG or MetaCyc, so a group may be only a fragment of its pathway.

1. Propanoyl-CoA:carbon-dioxide ligase (ADP-forming), EC 6.4.1.3
   ATP + Propionyl-CoA + H2CO3 => ADP + Phosphate + H+ + D-methylmalonyl-CoA  (cytosol_0)
   Genes: fig|1736216.4.peg.3323 or fig|1736216.4.peg.3332

2. Methylmalonyl CoA epimerase, EC 5.1.99.1
   L-methylmalonyl-CoA <=> D-methylmalonyl-CoA  (cytosol_0)
   Genes: fig|1736216.4.peg.3328

3. (2S,3S)-3-hydroxy-2-methylbutanoyl-CoA:NAD+ oxidoreductase, EC 1.1.1.178, 1.1.1.35
   NAD + 2-methyl-3-hydroxy-butyryl-CoA <=> NADH + H+ + 2-Methylacetoacetyl-CoA  (cytosol_0)
   Genes: ((fig|1736216.4.peg.1895 or fig|1736216.4.peg.3426 or fig|1736216.4.peg.1767) and fig|1736216.4.peg.1767) or (fig|1736216.4.peg.1767 or fig|1736216.4.peg.3426 or fig|1736216.4.peg.1895)

4. acetyl CoA propanoyl CoA 2 C acetyltransferase, EC 2.3.1.16, 2.3.1.9
   Acetyl-CoA + Propionyl-CoA <=> CoA + 2-Methylacetoacetyl-CoA  (cytosol_0)
   Genes: fig|1736216.4.peg.412 or fig|1736216.4.peg.2115 or fig|1736216.4.peg.2349 or fig|1736216.4.peg.1766 or fig|1736216.4.peg.2304

5. 2 methylpropanoyl CoA enzyme N6 dihydrolipoyllysine S 2 methylpropanoyltransferase, EC 2.3.1.168
   Dihydrolipoamide + Isobutyryl-CoA <=> CoA + S-(2-Methylpropionyl)-dihydrolipoamide  (cytosol_0)
   Genes: fig|1736216.4.peg.414

6. rxn07431, EC 1.2.4.4
   Lipoamide + 2-Methyl-1-hydroxypropyl-TPP <=> TPP + S-(2-Methylpropionyl)-dihydrolipoamide  (cytosol_0)
   Genes: fig|1736216.4.peg.416 and fig|1736216.4.peg.415

7. rxn07434, EC 1.2.4.4
   TPP + H+ + 3MOP => CO2 + 2-Methyl-1-hydroxybutyl-TPP  (cytosol_0)
   Genes: fig|1736216.4.peg.416 and fig|1736216.4.peg.415

8. rxn07435, EC 1.2.4.4
   Lipoamide + 2-Methyl-1-hydroxybutyl-TPP <=> TPP + S-(2-Methylbutanoyl)-dihydrolipoamide-E  (cytosol_0)
   Genes: fig|1736216.4.peg.415 and fig|1736216.4.peg.416

9. rxn07433, EC 1.2.4.4
   Lipoamide + 3-Methyl-1-hydroxybutyl-TPP <=> TPP + S-(3-Methylbutanoyl)-dihydrolipoamide-E  (cytosol_0)
   Genes: fig|1736216.4.peg.415 and fig|1736216.4.peg.416

10. rxn07430, EC 1.2.4.4
   TPP + H+ + 3-Methyl-2-oxobutanoate => CO2 + 2-Methyl-1-hydroxypropyl-TPP  (cytosol_0)
   Genes: fig|1736216.4.peg.415 and fig|1736216.4.peg.416

11. rxn07432, EC 1.2.4.4
   TPP + H+ + 4MOP => CO2 + 3-Methyl-1-hydroxybutyl-TPP  (cytosol_0)
   Genes: fig|1736216.4.peg.415 and fig|1736216.4.peg.416

12. 3 methylbutanoyl CoA enzyme N6 dihydrolipoyllysine S 3 methylbutanoyltransferase, EC 2.3.1.168
   Dihydrolipoamide + Isovaleryl-CoA <=> CoA + S-(3-Methylbutanoyl)-dihydrolipoamide-E  (cytosol_0)
   Genes: fig|1736216.4.peg.414

13. S 2 methylbutanoyl CoA enzyme N6 dihydrolipoyllysine S 2 methylbutanoyltransferase, EC 2.3.1.168
   Dihydrolipoamide + 2-Methylbutyryl-CoA <=> CoA + S-(2-Methylbutanoyl)-dihydrolipoamide-E  (cytosol_0)
   Genes: fig|1736216.4.peg.414

14. L-Isoleucine:2-oxoglutarate aminotransferase, EC 2.6.1.42
   2-Oxoglutarate + L-Isoleucine <=> L-Glutamate + 3MOP  (cytosol_0)
   Genes: fig|1736216.4.peg.2765

15. L-Valine:2-oxoglutarate aminotransferase, EC 2.6.1.42, 2.6.1.6
   2-Oxoglutarate + L-Valine <=> L-Glutamate + 3-Methyl-2-oxobutanoate  (cytosol_0)
   Genes: fig|1736216.4.peg.2765

16. L-Leucine:2-oxoglutarate aminotransferase, EC 2.6.1.42, 2.6.1.6, 2.6.1.67
   2-Oxoglutarate + L-Leucine <=> L-Glutamate + 4MOP  (cytosol_0)
   Genes: fig|1736216.4.peg.2765

17. L-leucine:NAD+ oxidoreductase(deaminating), EC 1.4.1.9
   H2O + NAD + L-Leucine <=> NADH + NH3 + H+ + 4MOP  (cytosol_0)
   Genes: fig|1736216.4.peg.1992

18. L-Valine:NAD+ oxidoreductase(deaminating), EC 1.4.1.-, 1.4.1.23, 1.4.1.9
   H2O + NAD + L-Valine <=> NADH + NH3 + H+ + 3-Methyl-2-oxobutanoate  (cytosol_0)
   Genes: fig|1736216.4.peg.1992

19. (S)-3-Hydroxyisobutyryl-CoA hydro-lyase, EC 4.2.1.17
   H2O + Methacrylyl-CoA <=> (S)-3-Hydroxyisobutyryl-CoA  (cytosol_0)
   Genes: fig|1736216.4.peg.1895 or fig|1736216.4.peg.3064 or fig|1736216.4.peg.1534 or fig|1736216.4.peg.2980 or fig|1736216.4.peg.3327

20. (S)-3-Hydroxyisobutyryl-CoA hydrolase, EC 3.1.2.4
   H2O + (S)-3-Hydroxyisobutyryl-CoA => CoA + H+ + 3-Hydroxyisobutyrate  (cytosol_0)
   Genes: fig|1736216.4.peg.3065 or fig|1736216.4.peg.3065

21. (2S,3S)-3-Hydroxy-2-methylbutanoyl-CoA hydro-liase, EC 4.2.1.17
   2-methyl-3-hydroxy-butyryl-CoA <=> H2O + Tiglyl-CoA  (cytosol_0)
   Genes: (fig|1736216.4.peg.1534 or fig|1736216.4.peg.3064 or fig|1736216.4.peg.2980 or fig|1736216.4.peg.1895 or fig|1736216.4.peg.3327) or fig|1736216.4.peg.1767

22. 3-Methylbutanoyl-CoA:(acceptor) 2,3-oxidoreductase, EC 1.3.8.4, 1.3.99.10, 1.3.99.3
   FADH2 + Dimethylacryloyl-CoA => FAD + H+ + Isovaleryl-CoA  (cytosol_0)
   Genes: fig|1736216.4.peg.1681

23. Methylmalonyl CoA CoA carbonylmutase, EC 5.4.99.2
   L-methylmalonyl-CoA <=> Succinyl-CoA  (cytosol_0)
   Genes: fig|1736216.4.peg.3326

24. 3-Methylcrotonoyl-CoA:carbon-dioxide ligase (ADP-forming), EC 6.4.1.4
   ATP + H2CO3 + Dimethylacryloyl-CoA <=> ADP + Phosphate + H+ + 3-Methylglutaconyl-CoA  (cytosol_0)
   Genes: fig|1736216.4.peg.1678 or (unknown gene and fig|1736216.4.peg.1680)

Genes: fig|1736216.4.peg.416, fig|1736216.4.peg.415, fig|1736216.4.peg.3065, fig|1736216.4.peg.3323, fig|1736216.4.peg.3332, fig|1736216.4.peg.1895, fig|1736216.4.peg.3426, fig|1736216.4.peg.1767, fig|1736216.4.peg.414, fig|1736216.4.peg.2765, fig|1736216.4.peg.1992, fig|1736216.4.peg.3064, fig|1736216.4.peg.1534, fig|1736216.4.peg.2980, fig|1736216.4.peg.3327, fig|1736216.4.peg.3328, fig|1736216.4.peg.1681, fig|1736216.4.peg.3326, fig|1736216.4.peg.1678, fig|1736216.4.peg.1680, fig|1736216.4.peg.412, fig|1736216.4.peg.2115, fig|1736216.4.peg.2349, fig|1736216.4.peg.1766, fig|1736216.4.peg.2304

Subsystem: Valine, leucine and isoleucine degradation